One subsystem of Lactobacillus concavus DSM 17758 (Tjmoutinho/Lactobacillus), a genome-scale metabolic model of Lapidilactobacillus concavus DSM 17758: 40 reactions and 25 genes.
The model file names no subsystems; reactions are grouped by the subsystem or pathway that their identifiers have in BiGG, VMH, KEGG or MetaCyc, so a group may be only a fragment of its pathway.

1. ATP phosphohydrolase (protein-secreting), EC 3.6.1.15, 3.6.1.3, 3.6.1.5
   H2O + ATP -> ADP + Phosphate + H+  (cytosol)
   Genes: 1423735_._3_._peg_._1739 or 1423735_._3_._peg_._368

2. guanosine-3',5'-bis(diphosphate) 3'-diphosphohydrolase, EC 3.1.7.2
   H2O + Guanosine 3',5'-bis(diphosphate) -> PPi + GDP  (cytosol)
   Genes: 1423735_._3_._peg_._1686

3. ATP:AMP phosphotransferase, EC 2.7.4.3
   ATP + AMP + H+ <-> 2 ADP  (cytosol)
   Genes: 1423735_._3_._peg_._183

4. 2'-Deoxyguanosine 5'-triphosphate:oxydized-thioredoxin 2'-oxidoreductase, EC 1.17.4.2
   GTP + trdrd -> H2O + dGTP + trdox  (cytosol)
   Genes: 1423735_._3_._peg_._739

5. 2'-Deoxyadenosine 5'-triphosphate:oxydized-thioredoxin 2'-oxidoreductase, EC 1.17.4.2
   ATP + trdrd <-> H2O + dATP + trdox  (cytosol)
   Genes: 1423735_._3_._peg_._739

6. rxn04457
   5-Hydroxy-2-oxo-4-ureido-2,5-dihydro-1H-imidazole-5-carboxylate -> CO2 + (R)-Allantoin  (cytosol)

7. ATP:deoxyguanosine 5'-phosphotransferase, EC 2.7.1.113
   ATP + Deoxyguanosine <-> ADP + H+ + dGMP  (cytosol)
   Genes: (1423735_._3_._peg_._1822 and 1423735_._3_._peg_._1822) or 1423735_._3_._peg_._1822

8. ATP:(d)GMP phosphotransferase, EC 2.7.4.12, 2.7.4.8
   ATP + H+ + dGMP <-> ADP + dGDP  (cytosol)
   Genes: 1423735_._3_._peg_._1029 or 1423735_._3_._peg_._1029

9. guanosine:phosphate alpha-D-ribosyltransferase, EC 2.4.2.1, 2.4.2.15
   Phosphate + Guanosine <-> Guanine + Ribose 1-phosphate  (cytosol)
   Genes: 1423735_._3_._peg_._454

10. GMP:diphosphate 5-phospho-alpha-D-ribosyltransferase, EC 2.4.2.22, 2.4.2.7, 2.4.2.8
   PRPP + Guanine -> PPi + H+ + GMP  (cytosol)
   Genes: 1423735_._3_._peg_._425

11. inosine-5'-phosphate:NADP+ oxidoreductase (aminating), EC 1.6.6.8, 1.7.1.7
   NADPH + 2 H+ + GMP -> NADP + NH3 + IMP  (cytosol)
   Genes: 1423735_._3_._peg_._1839

12. IMP:L-aspartate ligase (GDP-forming), EC 6.3.4.4
   GTP + L-Aspartate + IMP -> Phosphate + GDP + 2 H+ + Adenylosuccinate  (cytosol)
   Genes: 1423735_._3_._peg_._539

13. N6-(1,2-dicarboxyethyl)AMP AMP-lyase (fumarate-forming), EC 4.3.2.2
   Adenylosuccinate <-> AMP + Fumarate  (cytosol)
   Genes: 1423735_._3_._peg_._246 or 1423735_._3_._peg_._246

14. 1-(5'-Phosphoribosyl)-5-amino-4-(N-succinocarboxamide)-imidazole AMP-lyase, EC 4.3.2.2
   SAICAR <-> H+ + Fumarate + AICAR  (cytosol)
   Genes: 1423735_._3_._peg_._246 or 1423735_._3_._peg_._246

15. IMP:NAD+ oxidoreductase, EC 1.1.1.205
   H2O + NAD + IMP <-> NADH + H+ + XMP  (cytosol)
   Genes: 1423735_._3_._peg_._1462

16. ATP:GMP phosphotransferase, EC 2.7.4.8
   ATP + H+ + GMP <-> ADP + GDP  (cytosol)
   Genes: 1423735_._3_._peg_._1029 or 1423735_._3_._peg_._1029

17. Deoxyguanosine:orthophosphate ribosyltransferase, EC 2.4.2.1, 2.4.2.4
   Phosphate + Deoxyguanosine <-> Guanine + deoxyribose-1-phosphate  (cytosol)
   Genes: 1423735_._3_._peg_._454

18. Guanine aminohydrolase, EC 3.5.4.3
   H2O + H+ + Guanine -> NH3 + XAN  (cytosol)
   Genes: 1423735_._3_._peg_._693

19. XMP:pyrophosphate phosphoribosyltransferase, EC 2.4.2.22, 2.4.2.8
   PRPP + XAN -> PPi + H+ + XMP  (cytosol)
   Genes: 1423735_._3_._peg_._425 or 1423735_._3_._peg_._249

20. Xanthosine:orthophosphate ribosyltransferase, EC 2.4.2.-, 2.4.2.1
   Phosphate + Xanthosine <-> XAN + Ribose 1-phosphate  (cytosol)
   Genes: 1423735_._3_._peg_._454

21. inosine:phosphate alpha-D-ribosyltransferase, EC 2.4.2.1, 2.4.2.15
   Phosphate + Inosine <-> HYXN + Ribose 1-phosphate  (cytosol)
   Genes: 1423735_._3_._peg_._454

22. IMP:diphosphate phospho-D-ribosyltransferase, EC 2.4.2.8
   PRPP + HYXN -> PPi + H+ + IMP  (cytosol)
   Genes: 1423735_._3_._peg_._425

23. Deoxyinosine:orthophosphate ribosyltransferase, EC 2.4.2.1, 2.4.2.4
   Phosphate + Deoxyinosine <-> HYXN + deoxyribose-1-phosphate  (cytosol)
   Genes: 1423735_._3_._peg_._454

24. Deoxyadenosine:orthophosphate ribosyltransferase, EC 2.4.2.1
   Phosphate + Deoxyadenosine <-> Adenine + deoxyribose-1-phosphate  (cytosol)
   Genes: 1423735_._3_._peg_._454

25. AMP:diphosphate phospho-D-ribosyltransferase, EC 2.4.2.7, 2.4.2.8
   PRPP + Adenine -> PPi + AMP + H+  (cytosol)
   Genes: 1423735_._3_._peg_._975

26. Adenosine:phosphate alpha-D-ribosyltransferase, EC 2.4.2.1
   Phosphate + Adenosine <-> Adenine + Ribose 1-phosphate  (cytosol)
   Genes: 1423735_._3_._peg_._454

27. urate-3-ribonucleoside:phosphate D-ribosyltransferase, EC 2.4.2.16
   Phosphate + Urate-3-ribonucleoside <-> Urate + Ribose 1-phosphate  (cytosol)
   Genes: 1423735_._3_._peg_._694

28. ADPribose ribophosphohydrolase, EC 3.6.1.-, 3.6.1.13, 3.6.1.21
   H2O + ADPribose -> AMP + 2 H+ + ribose-5-phosphate  (cytosol)
   Genes: 1423735_._3_._peg_._605

29. ATP:deoxyadenosine 5'-phosphotransferase, EC 2.7.1.76
   ATP + Deoxyadenosine <-> ADP + H+ + dAMP  (cytosol)
   Genes: 1423735_._3_._peg_._1822 and 1423735_._3_._peg_._1822

30. ATP:dAMP phosphotransferase, EC 2.7.4.11, 2.7.4.3
   ATP + H+ + dAMP <-> ADP + dADP  (cytosol)
   Genes: 1423735_._3_._peg_._183

31. 2'-Deoxyadenosine 5'-diphosphate:oxidized-thioredoxin 2'-oxidoreductase, EC 1.17.4.1
   ADP + trdrd -> H2O + dADP + trdox  (cytosol)
   Genes: 1423735_._3_._peg_._1408 and 1423735_._3_._peg_._1409 and 1423735_._3_._peg_._1410

32. ATP:GTP 3'-diphosphotransferase, EC 2.7.6.5
   ATP + GTP <-> AMP + 2 H+ + Guanosine 5'-triphosphate,3'-diphosphate  (cytosol)
   Genes: 1423735_._3_._peg_._1686 or 1423735_._3_._peg_._905

33. ATP diphosphate-lyase (cyclizing; 3',5'-cyclic-AMP-forming), EC 4.6.1.1
   ATP -> PPi + H+ + cAMP  (cytosol)
   Genes: 1423735_._3_._peg_._907 or 1423735_._3_._peg_._907

34. 2',3'-Cyclic AMP 3'-nucleotidohydrolase, EC 3.1.4.16
   H2O + 2',3'-Cyclic AMP -> H+ + 3'-AMP  (cytosol)
   Genes: 1423735_._3_._peg_._43

35. 2',3'-Cyclic GMP 3'-nucleotidohydrolase, EC 3.1.4.16
   H2O + 2',3'-Cyclic GMP -> H+ + Gp  (cytosol)
   Genes: 1423735_._3_._peg_._43

36. ATP:adenosine 5'-phosphotransferase, EC 2.7.1.20, 2.7.1.74
   ATP + Adenosine <-> ADP + AMP + H+  (cytosol)
   Genes: 1423735_._3_._peg_._1093

37. 2'-Deoxyguanosine 5'-diphosphate:oxidized-thioredoxin 2'-oxidoreductase, EC 1.17.4.1
   GDP + trdrd -> H2O + dGDP + trdox  (cytosol)
   Genes: 1423735_._3_._peg_._1408 and 1423735_._3_._peg_._1409 and 1423735_._3_._peg_._1410

38. Deoxyadenosine aminohydrolase, EC 3.5.4.4
   H2O + H+ + Deoxyadenosine -> NH3 + Deoxyinosine  (cytosol)
   Genes: 1423735_._3_._peg_._693

39. Adenosine aminohydrolase, EC 3.5.4.4
   H2O + H+ + Adenosine -> NH3 + Inosine  (cytosol)
   Genes: 1423735_._3_._peg_._693

40. dGTP triphosphohydrolase, EC 3.1.5.1
   Deoxyguanosine + Triphosphate -> H2O + dGTP  (cytosol)

Subsystem: Purine metabolism